One subsystem of ML_bin_5_pep (JianfengLiu1/Biohydrogen_GEMs_iMeta), a genome-scale metabolic model of an organism or community that the file does not name: 16 reactions and 3 genes.
The model file names no subsystems; reactions are grouped by the subsystem or pathway that their identifiers have in BiGG, VMH, KEGG or MetaCyc, so a group may be only a fragment of its pathway.

- DATP + Uridine -> DADP + H+ + UMP in the cytosol. DATP:uridine 5'-phosphotransferase (EC 2.7.1.48), encoded by ML_bin_5_GM001171.
- DCTP + Uridine -> DCDP + H+ + UMP in the cytosol. DCTP:uridine 5'-phosphotransferase (EC 2.7.1.48), encoded by ML_bin_5_GM001171.
- DGTP + Uridine -> DGDP + H+ + UMP in the cytosol. DGTP:uridine 5'-phosphotransferase (EC 2.7.1.48), encoded by ML_bin_5_GM001171.
- DTTP + Uridine -> DTDP + H+ + UMP in the cytosol. DTTP:uridine 5'-phosphotransferase (EC 2.7.1.48), encoded by ML_bin_5_GM001171.
- DUTP + Uridine -> DUDP + H+ + UMP in the cytosol. DUTP:uridine 5'-phosphotransferase (EC 2.7.1.48), encoded by ML_bin_5_GM001171.
- Cytidine + DUTP <-> CMP + DUDP + H+ in the cytosol. DUTP:cytidine 5'-phosphotransferase (EC 2.7.1.48), encoded by ML_bin_5_GM001171.
- Cytosine + Alpha-D-Ribose 1-phosphate <-> Cytidine + Phosphate in the cytosol. Pyrimidine-nucleoside phosphorylase (cytosine) (EC 2.4.2.2), encoded by ML_bin_5_GM002242.
- Cytidine + DATP -> CMP + DADP + H+ in the cytosol. DATP:cytidine 5'-phosphotransferase (EC 2.7.1.48), encoded by ML_bin_5_GM001171.
- Cytidine + DCTP -> CMP + DCDP + H+ in the cytosol. DCTP:cytidine 5'-phosphotransferase (EC 2.7.1.48), encoded by ML_bin_5_GM001171.
- Cytidine + DGTP -> CMP + DGDP + H+ in the cytosol. DGTP:cytidine 5'-phosphotransferase (EC 2.7.1.48), encoded by ML_bin_5_GM001171.
- Cytidine + DTTP -> CMP + DTDP + H+ in the cytosol. DTTP:cytidine 5'-phosphotransferase (EC 2.7.1.48), encoded by ML_bin_5_GM001171.
- Cytidine + ITP -> CMP + H+ + IDP in the cytosol. ITP:cytidine 5'-phosphotransferase (EC 2.7.1.48), encoded by ML_bin_5_GM001171.
- H+ + IDP + Phosphoenolpyruvate -> ITP + Pyruvate in the cytosol. Pyruvate kinase(5) (EC 2.7.1.40), encoded by ML_bin_5_GM000676.
- ITP + Uridine -> H+ + IDP + UMP in the cytosol. Uridine kinase (ITP:Uridine) (EC 2.7.1.48), encoded by ML_bin_5_GM001171.
- Cytidine + UTP -> CMP + H+ + UDP in the cytosol. UTP:cytidine 5'-phosphotransferase (EC 2.7.1.48), encoded by ML_bin_5_GM001171.
- Uridine + UTP -> H+ + UDP + UMP in the cytosol. UTP:uridine 5'-phosphotransferase (EC 2.7.1.48), encoded by ML_bin_5_GM001171.

Genes: ML_bin_5_GM001171, ML_bin_5_GM000676, ML_bin_5_GM002242

Subsystem: Pyrimidine metabolism